382_genome (pavan-kumar-s/community_modelling): thyroid hormone metabolism II (via conjugation and/or degradation)
Organism: an organism or community that the file does not name
20 reactions and 1 gene.

1. UDPglucuronate beta-D-glucuronosyltransferase(acceptor-unspecific), EC 2.4.1.17
   UDPglucuronate + Estrone <=> UDP + Estrone glucuronide  (cytosol)
   Genes: NODE_1_2337218_2336622
   KEGG R02358; MetaNetX MNXR107460

2. UDPglucuronate beta-D-glucuronosyltransferase(acceptor-unspecific), EC 2.4.1.17
   2 H+ + 2 UDPglucuronate + Bilirubin => 2 UDP + Bilirubin-bisglucuronoside  (cytosol)
   Genes: NODE_1_2337218_2336622
   MetaNetX MNXR107483

3. UDPglucuronate beta-D-glucuronosyltransferase(acceptor-unspecific), EC 2.4.1.17
   UDPglucuronate + Androsterone <=> UDP + Androsterone glucuronide  (cytosol)
   Genes: NODE_1_2337218_2336622
   KEGG R02478; MetaNetX MNXR107535

4. 17beta-hydroxysteroid UDP-glucuronosyltransferase, EC 2.4.1.17
   UDPglucuronate + Testosterone <=> UDP + Testosterone glucuronide  (cytosol)
   Genes: NODE_1_2337218_2336622
   KEGG R02502; MetaNetX MNXR107547

5. rxn02078, EC 2.4.1.17
   H+ + UDPglucuronate + Tretin M => UDP + Retinoyl glucuronide  (cytosol)
   Genes: NODE_1_2337218_2336622
   KEGG R02902; MetaNetX MNXR107814

6. UDPglucuronate beta-D-glucuronosyltransferase(acceptor-unspecific), EC 2.4.1.17
   UDPglucuronate + Estradiol <=> UDP + Estradiol-17beta 3-glucuronide  (cytosol)
   Genes: NODE_1_2337218_2336622
   KEGG R03091; MetaNetX MNXR107942

7. UDPglucuronate beta-D-glucuronosyltransferase(acceptor-unspecific), EC 2.4.1.17
   UDPglucuronate + Etiocholan-3alpha-ol-17-one <=> UDP + Etiocholan-3alpha-ol-17-one 3-glucuronide  (cytosol)
   Genes: NODE_1_2337218_2336622
   KEGG R04352; MetaNetX MNXR108834

8. UDPglucuronate beta-D-glucuronosyltransferase(acceptor-unspecific), EC 2.4.1.17
   UDPglucuronate + 2-Methoxyestrone <=> UDP + 2-Methoxyestrone 3-glucuronide  (cytosol)
   Genes: NODE_1_2337218_2336622
   KEGG R04353; MetaNetX MNXR108835

9. UDPglucuronate beta-D-glucuronosyltransferase(acceptor-unspecific), EC 2.4.1.17
   UDPglucuronate + 2-Methoxyestradiol-17beta <=> UDP + 2-Methoxy-estradiol-17beta 3-glucuronide  (cytosol)
   Genes: NODE_1_2337218_2336622
   KEGG R04354; MetaNetX MNXR108836

10. UDPglucuronate beta-D-glucuronosyltransferase(acceptor-unspecific), EC 2.4.1.17
   UDPglucuronate + Estriol <=> UDP + 16-Glucuronide-estriol  (cytosol)
   Genes: NODE_1_2337218_2336622
   KEGG R04683; MetaNetX MNXR109043

11. UDP-glucuronate beta-D-glucuronosyltransferase, EC 2.4.1.17
   UDPglucuronate + Trichloroethanol <=> UDP + Urochloralic acid  (cytosol)
   Genes: NODE_1_2337218_2336622
   KEGG R07106; MetaNetX MNXR110814

12. rxn11787, EC 2.4.1.17
   UDPglucuronate + SN-38 <=> UDP + SN-38G  (cytosol)
   Genes: NODE_1_2337218_2336622
   KEGG R08259; MetaNetX MNXR111814

13. rxn11789, EC 2.4.1.17
   UDPglucuronate + Codeine <=> UDP + Codeine-6-glucuronide  (cytosol)
   Genes: NODE_1_2337218_2336622
   KEGG R08261; MetaNetX MNXR111816

14. rxn11790, EC 2.4.1.17
   UDPglucuronate + Morphine <=> UDP + Morphine-3-glucuronide  (cytosol)
   Genes: NODE_1_2337218_2336622
   KEGG R08262; MetaNetX MNXR111817

15. rxn11791, EC 2.4.1.17
   UDPglucuronate + Morphine <=> UDP + Morphine-6-glucuronide  (cytosol)
   Genes: NODE_1_2337218_2336622
   KEGG R08263; MetaNetX MNXR111818

16. UDPglucuronate beta-D-glucuronosyltransferase (acceptor-unspecific), EC 2.4.1.17
   UDPglucuronate + ROH <=> UDP + Glucuronide  (cytosol)
   Genes: NODE_1_2337218_2336622
   KEGG R01383; MetaNetX MNXR106962

17. UDP-glucuronate glucuronohydrolase, EC 2.4.1.17
   H2O + UDPglucuronate => UDP + Glucuronate  (cytosol)
   Genes: NODE_1_2337218_2336622
   KEGG R08615; MetaNetX MNXR105069

18. UDP-glucuronate glucuronohydrolase, EC 2.4.1.17
   H2O + UDPglucuronate => UDP + beta-D-Glucuronic acid  (cytosol)
   Genes: NODE_1_2337218_2336622

19. R09426, EC 2.4.1.17
   UDPglucuronate + 4-(Methylnitrosamino)-1-(3-pyridyl)-1-butanol <=> UDP + 4-(Methylnitrosamino)-1-(3-pyridyl)-1-butanol glucuronide  (cytosol)
   Genes: NODE_1_2337218_2336622

20. R09427, EC 2.4.1.17
   H+ + UDPglucuronate + 4-(Methylnitrosamino)-1-(3-pyridyl)-1-butanol <=> UDP + NNAL-N-glucuronide  (cytosol)
   Genes: NODE_1_2337218_2336622